SRR9275217.asm1 (Gibbons-Lab/2021_microbiome_course_data), a genome-scale metabolic model of an organism or community that the file does not name: subsystems with one or two reactions
The model file names no subsystems; reactions are grouped by the subsystem or pathway that their identifiers have in BiGG, VMH, KEGG or MetaCyc, so a group may be only a fragment of its pathway.

1 2 Propanediol Catabolism
1. R Propane 1 2 diol dehydratase
   (R)-Propane-1,2-diol → H2O + Propanal  (cytosol)

Pantothenate and CoA biosynthesis
1. 2-dehydropantoate formaldehyde-lyase (3-methyl-2-oxobutanoate-forming), EC 2.1.2.11, 4.1.2.12
   2-Dehydropantoate ⇌ 3-Methyl-2-oxobutanoate + Formaldehyde  (cytosol)

Urea cycle and metabolism of amino groups
1. 4-Aminobutyraldehyde:NAD+ oxidoreductase, EC 1.2.1.3
   4-Aminobutanal + H2O + NADP+ ⇌ 4-Aminobutanoate + 2 H+ + NADPH  (cytosol)
   Genes: k141_628_95

Aromatic Acid Breakdown
1. Aldehyde dehydrogenase  4 hydroxyphenylacetaldehyde  NAD, EC 1.2.1.53
   4-Hydroxyphenylacetaldehyde + H2O + NAD+ ⇌ 4-Hydroxyphenylacetate + 2 H+ + NADH  (cytosol)
   Genes: k141_628_95

PHB byosynthesis
1. Acetoacetyl CoA reductase, EC 1.1.1.36
   Acetoacetyl-CoA + H+ + NADPH ⇌ (R)-3-Hydroxybutyryl-CoA + NADP+  (cytosol)
   Genes: k141_423_51

Aminosugars metabolism
1. Phosphoacetylglucosamine mutase, EC 5.4.2.3
   N-Acetyl-D-glucosamine 6-phosphate ⇌ N-Acetyl-D-glucosamine 1-phosphate  (cytosol)
   Genes: k141_314_14

Riboflavin metabolism
1. Acid phosphatase (FMN), EC 3.1.3.102, 3.1.3.2
   FMN C17H19N4O9P + H2O → Phosphate + Riboflavin C17H20N4O6  (cytosol)
   Genes: k141_215_104

Selenoamino acid metabolism
1. O3-Acetyl-L-serine acetate-lyase (adding hydrogen sulfide), cytosol, EC 2.5.1.47
   O-Acetyl-L-serine + Selenide → Acetate + Selenocysteine  (cytosol)
   Genes: k141_628_62
2. Selenocysteine lyase (nadph)
   NADPH + Selenocysteine → L-Alanine + NADP+ + Selenide  (cytosol)
   Genes: k141_560_22

Alternate Carbon, Butanediol Metabolism
1. Acetoin dehydrogenase
   R Acetoin + CoA + NAD+ → Acetaldehyde + Acetyl-CoA + H+ + NADH  (cytosol)
   Genes: k141_460_35

Pyruvate Met
1. Acylphosphatase (2), EC 3.6.1.7
   Acetyl phosphate + H2O → Acetate + H+ + Phosphate  (cytosol)
   Genes: k141_122_3

aminophosphonate metabolism
1. 2 aminoethylphosphonate pyruvate transaminase, EC 2.6.1.37
   2-Aminoethylphosphonate + Pyruvate → Phosphonoacetaldehyde + L-Alanine + H+  (cytosol)

Thiamine metabolism
1. 4 amino 5 hydroxymethyl 2 methylpyrimidine synthetase
   5-amino-1-(5-phospho-D-ribosyl)imidazole + 2 H+ → 4-Amino-5-hydroxymethyl-2-methylpyrimidine + Glycolaldehyde + Phosphate  (cytosol)
   Genes: k141_149_14
2. Thiazole synthesis from xylulose
   L-Cysteine + 1-deoxy-D-xylulose + Oxidized ferredoxin + L-Tyrosine → 4-Hydroxy-benzyl alcohol + 4-Methyl-5-(2-hydroxyethyl)-thiazole + CO2 + Reduced ferredoxin + H2O + 2 H+ + Ammonium + Pyruvate  (cytosol)
   Genes: k141_628_160

Coenzymes and prosthetic groups
1. 4 amino 5 hydroxymethyl 2 methylpyrimidine synthetase
   5-amino-1-(5-phospho-D-ribosyl)imidazole + H2O → 4-Amino-5-hydroxymethyl-2-methylpyrimidine + Glycolaldehyde + 0.5 O2 + Phosphate  (cytosol)
   Genes: k141_149_14

Amino acid metabolism: Cysteine and Methionine metabolism
1. O-aceytlhomoserine thiol lyase
   O Acetyl L homoserine + Hydrogen sulfide → Acetate + L-Homocysteine + H+  (cytosol)
   Genes: k141_99_32

IMP Biosynthesis
1. Phosphoribosylaminoimidazole carboxylase, EC 4.1.1.21
   5-amino-1-(5-phospho-D-ribosyl)imidazole + CO2 ⇌ 5-amino-1-(5-phospho-D-ribosyl)imidazole-4-carboxylate + H+  (cytosol)
   Genes: k141_628_89 or k141_628_90 or (k141_628_89 and k141_628_90)

Stickland Reaction
1. Branched-chain-amino-acid transaminase
   (S)-3-Methyl-2-oxopentanoate + L-Glutamate ⇌ 2-Oxoglutarate + L-Isoleucine  (cytosol)
   Genes: k141_560_5
2. D-alanine transaminase, EC 2.6.1.21
   2-Oxoglutarate + D-Alanine ⇌ D-Glutamate + Pyruvate  (cytosol)
   Genes: k141_509_22

Glycerolipid metabolism
1. Alcohol dehydrogenase  glycerol  NADP, EC 1.1.1.2, 1.1.1.21, 1.1.1.372, 1.1.1.72
   D-Glyceraldehyde + H+ + NADPH ⇌ Glycerol + NADP+  (cytosol)
   Genes: k141_103_8 or k141_122_1 or k141_215_98 or k141_628_107 or k141_752_18
2. D-Glyceraldehyde dehydrogenase, EC 1.2.1.3
   D-Glyceraldehyde + H2O + NAD+ → (R)-Glycerate + 2 H+ + NADH  (cytosol)
   Genes: k141_628_95

Phenylalanine, tyrosine and tryptophan biosynthesis
1. Anthranilate synthase 2, EC 4.1.3.27
   Chorismate + Ammonium → Anthranilate + H2O + H+ + Pyruvate  (cytosol)
   Genes: k141_452_68 or k141_518_15 or (k141_452_68 and k141_518_15)
2. C4HP
   3-(4-Hydroxyphenyl)pyruvate + H+ ⇌ 4-Hydroxyphenylacetaldehyde + CO2  (cytosol)

beta-Alanine metabolism
1. B alanine pyruvate aminotransferase, EC 2.6.1.18
   Beta-Alanine + Pyruvate ⇌ L-Alanine + Malonate semialdehyde  (cytosol)
   Genes: k141_452_42

Cofactor and Prosthetic Group Biosynthesis, Pantothenate and CoA Biosynthesis
1. ATP:pantetheine-4'-phosphate adenylyltransferase, EC 2.7.7.3
   ATP + H+ + Pantetheine 4'-phosphate → Dephospho-CoA + Diphosphate  (cytosol)
   Genes: k141_423_6

Cell Envelope Biosynthesis, Cellulose Metabolism
1. Beta glucosidase  periplasmic
   Cellobiose + H2O → 2 D-Glucose  (periplasm)
   Genes: k141_215_7

Transport of unknown mechanism
1. Release of biotin across the basolatral membrane
   Biotin [cytosol] ⇌ Biotin [extracellular space]
2. IBTOLt
   Isobutanol [cytosol] → Isobutanol [extracellular space]

Other Amino Acid Metabolism
1. Choline dehydrogenase, EC 1.1.1.1
   Choline + NAD+ → Betaine aldehyde + H+ + NADH  (cytosol)
   Genes: k141_215_98 or k141_752_18

Other function
1. Choline dehydrogenase  FAD dependent, EC 1.1.99.1
   Choline + FAD → Betaine aldehyde + FADH2  (cytosol)
   Genes: k141_461_15

Carbon metabolism
1. MNXR26399
   Carbon monoxide + 2 Oxidized ferredoxin + H2O ⇌ CO2 + 2 Reduced ferredoxin + 2 H+  (cytosol)

Membrane bioenergetics
1. Menaquinol oxidase  71 protons
   2 H+ [cytosol] + Menaquinol 7 [cytosol] + 0.5 O2 [cytosol] → H2O [cytosol] + 2 H+ [extracellular space] + Menaquinone 7 [cytosol]
   Genes: k141_23_2

Alternate Carbon and Nitrogen source, Ectoine Metabolism
1. DABA aminotransferase
   L-2,4-Diaminobutanoate + 2-Oxoglutarate + H+ ⇌ L-Aspartate 4-semialdehyde + L-Glutamate  (cytosol)
   Genes: k141_452_42

One carbon pool by folate
1. Dihydrofolate reductase (NAD+), EC 1.5.1.3
   7,8-Dihydrofolate + H+ + NADH → NAD+ + 5,6,7,8-Tetrahydrofolate  (cytosol)
   Genes: k141_215_107
2. Glycine cleavage complex, EC 2.1.2.10
   S Aminomethyldihydrolipoylprotein CH6NS2X + 5,6,7,8-Tetrahydrofolate → Dihydrolipolprotein H2S2X + 5,10-Methylenetetrahydrofolate + Ammonium  (cytosol)

Alternate Carbon, Ascorbate and Aldarate Metabolism
1. 2 5 diketo D gluconate reductase
   2,5-diketo-D-gluconate + H+ + NADPH → 2-Dehydro-D-gluconate + NADP+  (cytosol)
   Genes: k141_122_1
2. Glucoronate dehydrogenase
   D-Glucuronate + H2O + NAD+ ⇌ D-Glucarate + 2 H+ + NADH  (cytosol)

Alternate Carbon and Nitrogen source, D Amino acids Metabolism
1. Methionine racemase
   L-Methionine ⇌ D-Methionine  (cytosol)

NAD Metabolism
1. Deamino-NAD+ nucleotidohydrolase, EC 3.6.1.22, 3.6.1.9
   Deamino-NAD+ + H2O → AMP + 2 H+ + Nicotinate D-ribonucleotide  (cytosol)
   Genes: k141_694_7
2. Nicotinate-mononucleotide adenylyltransferase, EC 6.3.5.1
   ATP + Deamino-NAD+ + L-Glutamine + H2O → AMP + L-Glutamate + H+ + NAD+ + Diphosphate  (cytosol)
   Genes: k141_99_11

Pyrimidine catabolism
1. Dihydrouracil dehydrogenase (NADP), EC 1.3.1.2
   5,6-dihydrouracil + NADP+ ⇌ H+ + NADPH + Uracil  (cytosol)
   Genes: k141_93_28 or (k141_767_75 and k141_93_28)

Methionine Salvage
1. Enolase-phosphatase E1, EC 3.1.3.77
   2,3-diketo-5-methylthio-1-phosphopentane + H2O → 1,2-Dihydroxy-5-(methylthio)pent-1-en-3-one + Phosphate  (cytosol)

Transport, solvent extrusion
1. Formaldehyde extrusion  pp
   Formaldehyde [cytosol] + H+ [periplasm] → Formaldehyde [periplasm] + H+ [cytosol]
   Genes: k141_409_70
2. Phenylethanol extrusiont via ABC system
   ATP [cytosol] + H2O [cytosol] + Phenylethyl alcohol [cytosol] → ADP [cytosol] + H+ [cytosol] + Phenylethyl alcohol [extracellular space] + Phosphate [cytosol]
   Genes: k141_628_177

Cholesterol metabolism
1. Farnesyltranstransferase, EC 2.5.1.29
   Farnesyl diphosphate + Isopentenyl diphosphate → Geranylgeranyl diphosphate + Diphosphate  (cytosol)
   Genes: k141_149_27 or k141_390_3 or k141_509_27
2. Hydroxymethylglutaryl CoA synthase, EC 2.3.3.10
   Acetoacetyl-CoA + Acetyl-CoA + H2O → CoA + H+ + Hydroxymethylglutaryl CoA  (cytosol)

Energy Production and Conversion
1. Glyceraldehyde-3-phosphate dehydrogenase
   Glyceraldehyde 3-phosphate + NAD+ + Phosphate → 3-Phospho-D-glyceroyl phosphate + NADH + H+  (cytosol)
   Genes: k141_409_86
2. Succinate dehydrogenase dehydrogenase (menaquinone 8 as acceptor)
   FAD + 2 H+ + Menaquinone 7 + Succinate → FADH2 + Fumarate + Menaquinol 7  (cytosol)

Lysine degradation
1. GCDH
   Glutaryl-CoA mitochondria ⇌ Crotonoyl-CoA + CO2 + H+  (cytosol)

Glucan Metabolism
1. Glucan hydrolysis by beta-1,4- and beta-1,3 glucosidase
   Beta-1,3/1,4-glucan (Barley, n=4, Glc beta1->3,4 Glc) + 3 H2O → 4 D-Glucose  (cytosol)
   Genes: k141_215_7 or k141_461_28
2. Glucan hydrolysis by beta-1,4- and beta-1,3 glucosidase
   Beta-1,3/1,4-glucan (Barley, n=6, Glc beta1->3,4 Glc) + 5 H2O → 6 D-Glucose  (cytosol)
   Genes: k141_215_7 or k141_461_28

Glutathione metabolism
1. Glutathione peridoxase, EC 1.11.1.9
   2 Reduced glutathione + Hydrogen peroxide → Oxidized glutathione + 2 H2O  (cytosol)
   Genes: k141_452_49

Phenylacetyl-CoA pathway
1. 3-hydroxyadipyl-CoA dehydrogenase
   (3S)-3-Hydroxyadipyl-CoA → Hydrogen + 3-Oxoadipyl-CoA  (cytosol)
   Genes: k141_149_69

Sulfite metabolism
1. 3-Mercaptopyruvate:Cyanide Sulfurtransferase
   Mercaptopyruvate + Sulfite → Pyruvate + Thiosulfate  (cytosol)

Citrate cycle (TCA cycle)
1. Isocitrate dehydrogenase (NAD), EC 1.1.1.286, 1.1.1.41
   Isocitrate + NAD+ ⇌ 2-Oxoglutarate + CO2 + NADH  (cytosol)
   Genes: k141_694_11

Lipids
1. B-ketoacyl synthetase (n-C14:0), EC 2.3.1.41
   Acetyl-CoA + 17 H+ + 6 Malonyl CoA + 12 NADPH → 6 CO2 + 7 CoA + 5 H2O + 12 NADP+ + Tetradecanoate (n-C14:0)  (cytosol)
   Genes: k141_767_40

Fatty acid elongation
1. B-ketoacyl synthetase (palmitate, n-C16:0), EC 2.3.1.41, 2.3.1.85
   Acetyl-CoA + 20 H+ + 7 Malonyl CoA + 14 NADPH → 7 CO2 + 8 CoA + 6 H2O + Hexadecanoate (n-C16:0) + 14 NADP+  (cytosol)
   Genes: k141_767_40

L-alpha-aminoadipic acid (L-AAA) biosynthesis
1. R00457
   2-Oxoglutarate + L-Lysine ⇌ L 2 Aminoadipate 6 semialdehyde + L-Glutamate  (cytosol)

Laminarine Metabolism
1. Laminaribiase
   H2O + Laminaribiose → 2 D-Glucose  (cytosol)
   Genes: k141_215_7 or k141_461_28

Alternate Carbon
1. Manose epimerase
   D-Mannose ⇌ D-Glucose  (cytosol)
   Genes: k141_409_114

Terpenoid backbone biosynthesis
1. MECDPDH4E
   2-C-methyl-D-erythritol 2,4-cyclodiphosphate + Reduced ferredoxin + H+ ⇌ Oxidized ferredoxin + 1-hydroxy-2-methyl-2-(E)-butenyl 4-diphosphate + H2O  (cytosol)
   Genes: k141_149_30
2. 2C-methyl-D-erythritol 2,4 cyclodiphosphate dehydratase
   2-C-methyl-D-erythritol 2,4-cyclodiphosphate + NADPH → 1-hydroxy-2-methyl-2-(E)-butenyl 4-diphosphate + H2O + NADP+  (cytosol)
   Genes: k141_149_30

Channel-type facilitator
1. Nitrite transport, extracellular
   Nitrite [cytosol] ⇌ Nitrite [extracellular space]
   Genes: k141_628_189
2. Cation Diffusion Facilitator (Cdf) Tcdb:2.A.4.2.3
   Zinc [extracellular space] → Zinc [cytosol]
   Genes: k141_518_42

Other
1. Ammomnium proton dissociation
   H+ + Ammonia ⇌ Ammonium  (cytosol)
   Genes: none (spontaneous)

Biomass and maintenance functions
1. Nucleoside-triphosphatase (ATP), EC 3.6.1.15, 3.6.1.3, 3.6.1.5, 3.6.1.8, 3.6.3.1, 3.6.3.10, 3.6.3.11, 3.6.3.12, 3.6.3.14, 3.6.3.15, 3.6.3.16, 3.6.3.17, 3.6.3.18, 3.6.3.19, 3.6.3.2, 3.6.3.20, 3.6.3.21, 3.6.3.22, 3.6.3.23, 3.6.3.24, 3.6.3.25, 3.6.3.26, 3.6.3.27, 3.6.3.28, 3.6.3.29, 3.6.3.3, 3.6.3.30, 3.6.3.31, 3.6.3.32, 3.6.3.33, 3.6.3.34, 3.6.3.35, 3.6.3.36, 3.6.3.37, 3.6.3.38, 3.6.3.39, 3.6.3.4, 3.6.3.40, 3.6.3.41, 3.6.3.42, 3.6.3.43, 3.6.3.44, 3.6.3.46, 3.6.3.47, 3.6.3.48, 3.6.3.49, 3.6.3.5, 3.6.3.50, 3.6.3.51, 3.6.3.52, 3.6.3.53, 3.6.3.54, 3.6.3.6, 3.6.3.7, 3.6.3.8, 3.6.3.9, 3.6.4.1, 3.6.4.10, 3.6.4.11, 3.6.4.12, 3.6.4.13, 3.6.4.2, 3.6.4.3, 3.6.4.4, 3.6.4.5, 3.6.4.6, 3.6.4.7, 3.6.4.8, 3.6.4.9
   ATP + H2O → ADP + H+ + Phosphate  (cytosol)
   Genes: k141_767_47
2. ATP maintenance requirement, EC 3.6.1.15, 3.6.1.3, 3.6.1.5
   ATP + H2O → ADP + H+ + Phosphate  (cytosol)

Nitrite metabolism
1. NTRARz
   Nitrate + Reduced thioredoxin → H2O + Nitrite + Oxidized thioredoxin  (cytosol)
   Genes: k141_452_49

Tryptophan metabolism
1. ODH2E
   2 Oxoadipate + CoA + NAD+ → CO2 + Glutaryl-CoA mitochondria + NADH  (cytosol)
2. Tryptophan transaminase, EC 2.6.1.27
   2-Oxoglutarate + L-Tryptophan ⇌ L-Glutamate + Indolepyruvate  (cytosol)
   Genes: k141_215_22 or k141_452_28 or k141_628_76 or k141_93_34

ORN transport
1. Ornithine transport via ABC system, EC 3.6.3.21
   ATP [cytosol] + H2O [cytosol] + Ornithine [extracellular space] → ADP [cytosol] + H+ [cytosol] + Ornithine [cytosol] + Phosphate [cytosol]
   Genes: k141_149_49

TCA cycle
1. Pyruvate carboxylase, EC 6.4.1.1
   ATP + Bicarbonate + Pyruvate → ADP + H+ + Oxaloacetate + Phosphate  (cytosol)
   Genes: k141_23_10 or k141_764_2 or (k141_23_10 and k141_764_2)
2. Pyruvate dehydrogenase (dihydrolipoamide dehydrogenase) reversible, EC 1.8.1.4
   Dihydrolipoamide + NAD+ → H+ + Lipoamide + NADH  (cytosol)
   Genes: k141_287_3 or k141_628_141

Gluconeogenesis
1. Pyruvate dehydrogenase (lipoamide), EC 1.2.4.1
   H+ + Lipoamide + Pyruvate → S-Acetyldihydrolipoamide + CO2  (cytosol)
   Genes: k141_287_3
2. Pyruvate dehydrogenase (dihydrolipoamide) reversible, EC 2.3.1.12, 2.3.1.168
   S-Acetyldihydrolipoamide + CoA ⇌ Acetyl-CoA + Dihydrolipoamide  (cytosol)

Vitamin B6 metabolism
1. Pyridoxamine-pyruvic transaminase
   Pyridoxamine + Pyruvate ⇌ L-Alanine + Pyridoxal  (cytosol)
2. Pyridoxine:NADP+ 4-oxidoreductase, EC 1.1.1.65
   H+ + NADPH + Pyridoxal → NADP+ + Pyridoxine  (cytosol)
   Genes: k141_423_4

Phenylalanine metabolism
1. L-Phenylalanine carboxy-lyase, EC 4.1.1.28, 4.1.1.53
   H+ + L-Phenylalanine → CO2 + Phenethylamine  (cytosol)
   Genes: k141_78_2
2. Phenethylamine oxidase, EC 1.4.3.21, 1.4.3.22, 1.4.3.4, 1.4.3.6
   H2O + O2 + Phenethylamine → Hydrogen peroxide + Ammonium + Phenylacetaldehyde  (cytosol)

Aromatic Compounds Degradation, Phenylacetyl CoA Catabolom
1. Phenethylamine pqq  oxidoreductase  deaminating
   H2O + Phenethylamine + Pyrroloquinoline-quinone → Ammonium + Phenylacetaldehyde + Reduced pyrroloquinoline-quinone  (periplasm)

Pyruvate metabolism/TCA Reactions
1. Phosphoenolpyruvate carboxylase
   Bicarbonate + Phosphoenolpyruvate → Oxaloacetate + Phosphate  (cytosol)
   Genes: k141_452_54

Phosphonate and phosphate metabolism
1. PHHL2
   Phosphonoacetaldehyde + H2O + H+ + NAD+ → NADH + Phosphonoacetate  (cytosol)
   Genes: k141_628_95
2. PHHL
   H2O + Phosphonoacetate ⇌ Acetate + 3 H+ + Phosphate  (cytosol)

Calvin cycle/Pentose phosphate pathway
1. Phosphoketolase (fructose-6-phosphate utilizing)
   D-Fructose 6-phosphate + Phosphate → Acetyl phosphate + D-Erythrose 4-phosphate + H2O  (cytosol)
   Genes: k141_99_5

Propanoate metabolism
1. Propionyl-CoA carboxylase, EC 6.4.1.3
   ATP + Bicarbonate + Propanoyl-CoA → ADP + H+ + (S)-Methylmalonyl-CoA + Phosphate  (cytosol)
   Genes: k141_23_9 or (k141_23_10 and k141_23_9)

Inorganic polyphosphates metabolism
1. Polyphosphate utilization  GDP dependent
   47 GDP + Polyphosphate 50 → 47 GTP + Inorganic triphosphate  (cytosol)
   Genes: k141_104_34
2. Polyphosphate kinase  PolyP synthesis
   47 ATP + Inorganic triphosphate ⇌ 47 ADP + Polyphosphate 50  (cytosol)
   Genes: k141_104_34

Translation
1. Pseudouridylate synthase
   Alpha-D-Ribose 5-phosphate + Uracil → H2O + Pseudouridine 5 phosphate  (cytosol)
   Genes: k141_149_5 or k141_314_1

Raffinose Metabolism
1. Raffinose hydrolyzing enzyme, EC 3.2.1.26
   H2O + Raffinose → D-Fructose + Melibiose  (cytosol)
   Genes: k141_149_23

Alternate Carbon source
1. Raffinose hydrolase, EC 3.2.1.26
   H2O + Raffinose → D-Fructose + Melibiose  (periplasm)
   Genes: k141_149_23

Oxidoreduction of electron transfer metabolites
1. Succinyl-coA reductase (NADPH), EC 1.2.1.76
   H+ + NADPH + Succinyl-CoA ⇌ CoA + NADP+ + Succinic semialdehyde  (cytosol)
   Genes: k141_752_18

Phosphate and sulfur
1. Sulfite reductase  NADPH2, EC 1.8.1.2
   3 H2O + Hydrogen sulfide + 3 NADP+ ⇌ 5 H+ + 3 NADPH + Sulfite  (cytosol)

Thiamin Biosynthesis
1. THZSN
   L-Cysteine + 1-deoxy-D-xylulose + L-Tyrosine → 4-Hydroxy-benzyl alcohol + 4-Methyl-5-(2-hydroxyethyl)-thiazole + CO2 + H2O + 2 H+ + Ammonium + Pyruvate  (cytosol)
   Genes: k141_628_161

Aminosugar metabolism
1. UDP-N-acetyl-D-glucosamine 2-epimerase (Hydrolysis), EC 3.2.1.183, 5.1.3.14, 5.1.3.7
   H2O + UDP-N-acetyl-D-glucosamine ⇌ N-Acetyl-D-mannosamine + H+ + UDP  (cytosol)
   Genes: k141_215_53
2. UDP-N-acetylglucosamine 4-epimerase, EC 5.1.3.2, 5.1.3.7
   UDP-N-acetyl-D-glucosamine ⇌ UDP-N-acetyl-D-galactosamine  (cytosol)
   Genes: k141_215_128

Peptidoglycan Metabolism
1. UDP-N-acetylglucosamine-N-acetylmuramyl-(pentapeptide)pyrophosphoryl-undecaprenol N-acetylglucosamine transferase, EC 2.4.1.227
   Undecaprenyl-diphospho-N-acetylmuramoyl-L-alanyl-gamma-D-glutamyl-L-lysyl-D-alanyl-D-alanine + UDP-N-acetyl-D-glucosamine → H+ + Undecaprenyl-diphospho-N-acetylmuramoyl-(N-acetylglucosamine)-L-alanyl-gamma-D-glutamyl-L-lysyl-D-alanyl-D-alanine + UDP  (cytosol)
   Genes: k141_122_33